EMBL GEMs Cardiobacterium valvarum F0432: Aromatic Acid Breakdown
Organism: Cardiobacterium valvarum F0432
3 reactions and 4 genes.
The model file names no subsystems; reactions are grouped by the subsystem or pathway that their identifiers have in BiGG, VMH, KEGG or MetaCyc, so a group may be only a fragment of its pathway.

- H+ [periplasm] + 3 Hydroxyphenylacetic acid [periplasm] → H+ [cytosol] + 3 Hydroxyphenylacetic acid [cytosol]. HPA permease, encoded by WP_083826215.1.
- H+ + NADH + O2 + 3 Hydroxyphenylacetic acid → H2O + NAD+ + 3-4-Dihydroxyphenylacetate in the cytosol. HPA monooxygenase (EC 1.14.14.9), encoded by WP_006984060.1 and WP_006985282.1.
- Phenylacetic acid [extracellular space] ⇌ Phenylacetic acid [periplasm]. Phenylacetic acid transport via outer membrane porin, encoded by WP_006984378.1.

Genes: WP_083826215.1, WP_006984060.1, WP_006985282.1, WP_006984378.1